AGORA2 Staphylococcus aureus M1224: NAD metabolism
Organism: Staphylococcus aureus M1224
10 reactions and 8 genes.

1. NAD Kinase (NADK), EC 2.7.1.23
   ATP + NAD+ -> ADP + H+ + NADP+  (cytosol)
   Genes: WWC_RS08600

2. NAD kinase (dTTP) (NADK2), EC 2.7.1.23
   dTTP + NAD+ -> dTDP + H+ + NADP+  (cytosol)
   Genes: WWC_RS08600

3. Purine-Nucleoside Phosphorylase (PNP), EC 2.4.2.-, 2.4.2.1
   phosphate + N-Ribosylnicotinamide <-> H+ + Nicotinamide + alpha-D-Ribose 1-phosphate  (cytosol)
   Genes: WWC_RS14435 or WWC_RS04500

4. nicotinamidase (NNAM), EC 3.5.1.19
   H2O + Nicotinamide -> Nicotinate + Ammonium  (cytosol)
   Genes: WWC_RS13380

5. NAPRTase (NAPRT), EC 2.4.2.11
   H+ + Nicotinate + 5-Phospho-alpha-D-ribose 1-diphosphate -> Nicotinate D-ribonucleotide + Diphosphate  (cytosol)
   Genes: WWC_RS13355

6. Nicotinate-Nucleotide Adenylyltransferase (NNATr), EC 2.7.7.1, 2.7.7.18
   ATP + H+ + Nicotinate D-ribonucleotide -> Deamino-NAD+ + Diphosphate  (cytosol)
   Genes: 1169269.3.1487_4.peg

7. NAD synthase (nh3) (NADS1), EC 6.3.1.5, 6.3.5.1
   ATP + Deamino-NAD+ + Ammonium -> AMP + H+ + NAD+ + Diphosphate  (cytosol)
   Genes: 1169269.3.1801.peg

8. Nicotinate-nucleotide dimethylbenzimidazole phosphoribosyltransferase (NNDMBRT), EC 2.4.2.21
   5,6-Dimethylbenzimidazole + Nicotinate D-ribonucleotide -> N1-(5-Phospho-alpha-D-ribosyl)-5,6-dimethylbenzimidazole + H+ + Nicotinate  (cytosol)

9. nucleotide phosphatase (NP1_r), EC 2.4.2.1
   H+ + Nicotinate + alpha-D-Ribose 1-phosphate <-> Nicotinate D-ribonucleoside + phosphate  (cytosol)
   Genes: WWC_RS14435 or WWC_RS04500

10. Nicotinate D-Ribonucleotide Phosphohydrolase (NT5C), EC 3.1.3.-, 3.1.3.5
   H2O + Nicotinate D-ribonucleotide -> Nicotinate D-ribonucleoside + phosphate  (cytosol)
   Genes: WWC_RS17505